bin7.fa_assembly.RAST.mdl (vicru93/Community-scale-metabolic-modelling-in-AD): Nitrogen metabolism
Organism: an organism or community that the file does not name
4 reactions and 2 genes.
The model file names no subsystems; reactions are grouped by the subsystem or pathway that their identifiers have in BiGG, VMH, KEGG or MetaCyc, so a group may be only a fragment of its pathway.

1. ammonia:NAD+ oxidoreductase (rxn00109_c0), EC 1.7.99.1, 1.7.1.10
   H2O + NAD + NH3 <-> NADH + 2 H+ + Hydroxylamine  (cytosol)
   Genes: bin7.fa_assembly.RAST.CDS.304_mRNA and bin7.fa_assembly.RAST.CDS.304

2. carbamate hydro-lyase (rxn05064_c0), EC 4.2.1.104, 3.5.1.110
   2 H+ + Carbamate -> CO2 + NH3  (cytosol)

3. nitrite Reductase (Menaquinole-8, periplasm) (rxn13648_c0)
   2 H2O + NH3 + 3 Menaquinone 8 -> 2 H+ + Nitrite + 3 Menaquinol 8  (cytosol)

4. nitrite Reductase (Ubiquinole-8, periplasm) (rxn13647_c0)
   Nitrite + 2 H+ + 3 Ubiquinol-8 -> 2 H2O + NH3 + 3 Ubiquinone-8  (cytosol)

Genes: bin7.fa_assembly.RAST.CDS.304_mRNA, bin7.fa_assembly.RAST.CDS.304